One subsystem of Path2Models BMID000000141500, a genome-scale metabolic model of Enterobacter cloacae (strain SCF1): 25 reactions and 30 genes.
The model assigns no subsystems; reactions are grouped by the KEGG pathway of their KEGG reaction, so a group may be only a fragment of its pathway. Arrows are two-way because the pipeline did not curate directions.

1. L-aspartate:oxygen oxidoreductase, EC 1.4.3.16
   H(+) + hydrogen peroxide + Iminoaspartate ⇌ dioxygen + L-aspartate(1-)  (intracellular)
   Genes: Entcl_1173 or MetaCyc_GH9V_1201_MONOMER

2. L-aspartate:NADP+ oxidoreductase (deaminating), EC 1.4.1.21
   H(+) + H(+) + Iminoaspartate + NADPH ⇌ L-aspartate(1-) + NADP(+)  (intracellular)
   Genes: Entcl_1173

3. L-aspartate:NAD+ oxidoreductase (deaminating), EC 1.4.1.21
   H(+) + H(+) + NADH(2-) + Iminoaspartate ⇌ L-aspartate(1-) + NAD(+)  (intracellular)
   Genes: Entcl_1173

4. deamido-NAD+:ammonia ligase (AMP-forming), EC 6.3.1.5, 6.3.5.1
   H(+) + diphosphate(3-) + AMP + NAD(+) ⇌ NH4(+) + ATP + deamido-NAD(2-)  (intracellular)
   Genes: Entcl_2550 or MetaCyc_GH9V_2599_MONOMER

5. Deamino-NAD+ nucleotidohydrolase, EC 3.6.1.22, 3.6.1.9
   H2O + deamido-NAD(2-) ⇌ 2 H(+) + AMP + nicotinate beta-D-ribonucleotide  (intracellular)
   Genes: Entcl_4163

6. Nicotinate-nucleotide:pyrophosphate phosphoribosyltransferase (carboxylating), EC 2.4.2.19
   2 H(+) + 5-phosphoribosyl diphosphate + quinolinate(2-) ⇌ diphosphate(3-) + CO(2) + nicotinate beta-D-ribonucleotide  (intracellular)
   Genes: Entcl_3619 or MetaCyc_GH9V_3693_MONOMER

7. Nicotinate D-ribonucleotide phosphohydrolase, EC 3.1.3.5
   nicotinate beta-D-ribonucleotide + H2O ⇌ beta-D-ribosylnicotinate + phosphate  (intracellular)
   Genes: Entcl_0956 or Entcl_1438 or Entcl_3311 or Entcl_3758

8. Nicotinate D-ribonucleoside:orthophosphate ribosyltransferase, EC 2.4.2.1
   H(+) + nicotinate + alpha-D-ribose 1-phosphate(2-) ⇌ beta-D-ribosylnicotinate + phosphate  (intracellular)
   Genes: Entcl_3748

9. ATP:nicotinamide-nucleotide adenylyltransferase, EC 2.7.7.1, 2.7.7.18
   H(+) + nicotinate beta-D-ribonucleotide + ATP ⇌ diphosphate(3-) + deamido-NAD(2-)  (intracellular)
   Genes: Entcl_3158 or MetaCyc_GH9V_3222_MONOMER

10. Deamido-NAD+:L-glutamine amido-ligase (AMP-forming), EC 6.3.1.5, 6.3.5.1
   H2O + ATP + deamido-NAD(2-) + L-glutamine zwitterion ⇌ H(+) + diphosphate(3-) + AMP + NAD(+) + L-glutamate  (intracellular)
   Genes: Entcl_2550

11. NAD+ phosphohydrolase, EC 3.6.1.22, 3.6.1.9, 6.5.1.2
   H2O + NAD(+) ⇌ 2 H(+) + AMP + beta-nicotinamide D-ribonucleotide  (intracellular)
   Genes: Entcl_4163 or MetaCyc_GH9V_4248_MONOMER

12. ATP:nicotinamide-nucleotide adenylyltransferase, EC 2.7.7.1, 2.7.7.18
   H(+) + ATP + beta-nicotinamide D-ribonucleotide ⇌ diphosphate(3-) + NAD(+)  (intracellular)
   Genes: Entcl_3158

13. ATP:NAD+ 2'-phosphotransferase, EC 2.7.1.23
   H(+) + NADP(+) + ADP ⇌ ATP + NAD(+)  (intracellular)
   Genes: Entcl_1107 or Entcl_2242 or Entcl_2243 or Entcl_4279 or MetaCyc_GH9V_1131_MONOMER

14. NADPH:NAD+ oxidoreductase, EC 1.6.1.1, 1.6.1.2
   NADPH + NAD(+) ⇌ NADH(2-) + NADP(+)  (intracellular)
   Genes: Entcl_4279 or Entcl_2242 or Entcl_2243 or Entcl_1107 or MetaCyc_GH9V_2291_MONOMER or MetaCyc_GH9V_2292_MONOMER

15. 6-hydroxy-3-succinoylpyridine hydrolase, EC 1.14.13.163, 3.7.1.-
   2 H(+) + 2 NADH(2-) + dioxygen + 4-(6-hydroxypyridin-3-yl)-4-oxobutanoate ⇌ 4-oxobutanoate + H2O + 2 NAD(+) + pyridine-2,5-diol  (intracellular)

16. 2,5-dihydroxypyridine:oxygen 5,6-oxidoreductase, EC 1.13.11.9
   H(+) + N-formylmaleamate ⇌ dioxygen + pyridine-2,5-diol  (intracellular)

17. NADP+ 2'-phosphohydrolase, EC 3.1.3.-
   H2O + NADP(+) ⇌ NAD(+) + phosphate  (intracellular)

18. Nicotinate D-ribonucleotide:diphosphate phosphoribosyltransferase, EC 2.4.2.11
   H(+) + nicotinate + 5-phosphoribosyl diphosphate ⇌ diphosphate(3-) + nicotinate beta-D-ribonucleotide  (intracellular)
   Genes: Entcl_2854 or MetaCyc_GH9V_2906_MONOMER

19. Nicotinamide ribonucleotide phosphohydrolase, EC 3.1.3.5
   H2O + beta-nicotinamide D-ribonucleotide ⇌ beta-nicotinamide D-riboside + phosphate  (intracellular)
   Genes: Entcl_0956 or Entcl_1438 or Entcl_3311 or Entcl_3758 or MetaCyc_GH9V_3376_MONOMER or MetaCyc_GH9V_1473_MONOMER

20. N-Ribosylnicotinamide:orthophosphate ribosyltransferase, EC 2.4.2.1
   H(+) + nicotinamide + alpha-D-ribose 1-phosphate(2-) ⇌ beta-nicotinamide D-riboside + phosphate  (intracellular)
   Genes: Entcl_3748

21. Nicotinamide amidohydrolase, EC 3.5.1.19
   H2O + nicotinamide ⇌ NH4(+) + nicotinate  (intracellular)
   Genes: Entcl_2612 or MetaCyc_GH9V_2661_MONOMER

22. maleamate amidohydrolase, EC 3.5.1.107
   H2O + maleamate ⇌ maleate(2-) + NH4(+)  (intracellular)

23. Maleate cis-trans-isomerase, EC 5.2.1.1
   fumarate(2-) ⇌ maleate(2-)  (intracellular)

24. glycerone phosphate:iminosuccinate alkyltransferase (cyclizing), EC 2.5.1.72
   Iminoaspartate + glycerone phosphate ⇌ 2 H2O + quinolinate(2-) + phosphate  (intracellular)
   Genes: Entcl_3078 or MetaCyc_GH9V_3130_MONOMER

25. N-formylmaleamic acid amidohydrolase, EC 3.5.1.106
   H2O + N-formylmaleamate ⇌ H(+) + formate + maleamate  (intracellular)

Subsystem: Nicotinate and nicotinamide metabolism